Arachidonic acid metabolism in Burkholderia cenocepacia (strain MC0-3)
Subsystem of Path2Models BMID000000141051, a genome-scale metabolic model of Burkholderia cenocepacia (strain MC0-3). It holds 4 reactions and 12 genes.
The model assigns no subsystems; reactions are grouped by the KEGG pathway of their KEGG reaction, so a group may be only a fragment of its pathway. Arrows are two-way because the pipeline did not curate directions.

- 15(S)-HPETE(1-) + 2 glutathione <-> glutathione disulfide(2-) + H2O + 15(S)-HETE(1-) in the intracellular. Glutathione: 15-HPETE oxidoreductase (EC 1.11.1.9), encoded by Bcenmc03_2054.
- 2 glutathione + 5(S)-HPTE <-> glutathione disulfide(2-) + H2O + 5-hydroxy-6E,8Z,11Z,14Z-icosatetraenoate in the intracellular. Glutathione: 5-HPETE oxidoreductase (EC 1.11.1.9), encoded by Bcenmc03_2054.
- H(+) + an L-amino acid + leukotriene C4 <-> 5-L-glutamyl amino acid + leukotriene D4 in the intracellular. (5-Glutamyl)-peptide:amino-acid 5-glutamyltransferase (EC 2.3.2.2), encoded by Bcenmc03_2702 or Bcenmc03_2892 or Bcenmc03_3336 or Bcenmc03_5529 or Bcenmc03_6695 or MetaCyc_GHD9_3412_MONOMER or MetaCyc_GHD9_5612_MONOMER or MetaCyc_GHD9_6777_MONOMER or MetaCyc_GHD9_2775_MONOMER or MetaCyc_GHD9_2966_MONOMER.
- H2O + leukotriene D4 <-> leukotriene E4(1-) + glycine in the intracellular. R05055 (EC 2.3.2.-, 2.3.2.2, 3.4.13.19, 3.4.14.6), encoded by MetaCyc_GHD9_5284_MONOMER.

Genes: Bcenmc03_2054, Bcenmc03_2702, Bcenmc03_2892, Bcenmc03_3336, Bcenmc03_5529, Bcenmc03_6695, MetaCyc_GHD9_3412_MONOMER, MetaCyc_GHD9_5612_MONOMER, MetaCyc_GHD9_6777_MONOMER, MetaCyc_GHD9_2775_MONOMER, MetaCyc_GHD9_2966_MONOMER, MetaCyc_GHD9_5284_MONOMER